Aromatic Compound degradation in Pirellula staleyi DSM 6068
Subsystem of EMBL GEMs Pirellula staleyi DSM 6068, a genome-scale metabolic model of Pirellula staleyi DSM 6068. It holds 4 reactions and 4 genes.
The model file names no subsystems; reactions are grouped by the subsystem or pathway that their identifiers have in BiGG, VMH, KEGG or MetaCyc, so a group may be only a fragment of its pathway.

- CoA + 4 H+ + O-Succinylbenzoyl-CoA <=> Succinyl-CoA + Benzoyl-CoA in the cytosol. Benzoylsuccinyl-CoA thiolase, no gene assigned.
- 4-Hydroxybenzoate + Succinyl-CoA <=> Succinate + 4 hydroxybenoyl CoA in the cytosol. Succinyl:4-hydroxybenzoate CoA transferase, no gene assigned.
- 6 H+ + 4 hydroxybenoyl CoA + Ferredoxin (reduced form 4:2) => H2O + Benzoyl-CoA + Ferredoxin (oxidized form 4:2) in the cytosol. 4-hydroxybenzoylCoA reducatse, encoded by WP_012912604.1 and WP_012912605.1 and WP_012912606.1.
- H2O + NAD+ + 4-Hydroxybenzaldehyde => 4-Hydroxybenzoate + 2 H+ + NADH in the cytosol. VNDH 2 (EC 1.2.1.64), encoded by WP_012909353.1.